One subsystem of iCHO2101 (LewisLabUCSD/iCHO3K), a genome-scale metabolic model of an organism or community that the file does not name: 6 reactions and 2 genes.

1. thiamin pyrophosphatase, mitochondrial, EC 3.6.1, 3.6.1.-, 3.6.1.15
   H2O + Thiamine diphosphate => proton + hydrogenphosphate + thiamine(1+) monophosphate(2-)  (mitochondrion)

2. thiamine-triphosphatase, EC 3.6.1.28
   H2O + thiamine(1+) triphosphate(4-) => proton + hydrogenphosphate + Thiamine diphosphate  (cytosol)
   Genes: 100764351

3. thiamin pyrophosphatase, EC 3.6.1, 3.6.1.-, 3.6.1.15
   H2O + Thiamine diphosphate => proton + hydrogenphosphate + thiamine(1+) monophosphate(2-)  (cytosol)

4. thiamin phosphatase, EC 3.1.3.2
   H2O + thiamine(1+) monophosphate(2-) => hydrogenphosphate + Thiamin  (cytosol)

5. Thiamin pyrophosphokinase (EC 2.7.6.2)
   ATP(4-) + Thiamin => proton + AMP(2-) + Thiamine diphosphate  (cytosol)
   Genes: 100768444

6. thiamine-diphosphate kinase, EC 2.7.4.15, 2.7.6.2
   ATP(4-) + Thiamine diphosphate => ADP(3-) + thiamine(1+) triphosphate(4-)  (cytosol)

Genes: 100764351, 100768444

Subsystem: THIAMINE METABOLISM